One subsystem of blankName (saracardoso/Metabolic_Models), a genome-scale metabolic model of Homo sapiens: 63 reactions and 99 genes.

reaction | equation | compartment | EC | gene rule | PMID
MAR06632 | NADP+ + retinol -> H+ + NADPH + retinal | endoplasmic reticulum | 1.1.1.300 | RDH11 or DHRS9 or RDH8 or RDH10 or RDH12 or DHRS3 | - Closed in the default model.
MAR06647 | H2O + NAD+ + retinal -> 2 H+ + NADH + retinoate | endoplasmic reticulum | 1.2.1.36 | ALDH1A2 or ALDH1A1 | - Closed in the default model.
MAR06658 | H+ + NADPH + O2 + retinoate -> 18-hydroxy-all-trans-retinoate + H2O + NADP+ | endoplasmic reticulum | 1.14.14.1 | CYP3A43 or CYP2D6 or CYP3A5 or CYP2C18 or CYP2E1 or CYP2J2 or CYP19A1 or CYP1B1 or CYP2C9 or CYP2C8 or CYP1A1 or CYP1A2 or CYP4B1 or CYP2U1 or CYP3A4 or CYP3A7 or CYP2C19 or CYP2S1 or CYP4F11 or CYP4Z1 or CYP4F12 or CYP4X1 or CYP4F8 or CYP2B6 or CYP2F1 or CYP2A13 or CYP2A7 or CYP2A6 | 12091498, 10823918
MAR06660 | 9-cis-retinoate <-> retinoate | endoplasmic reticulum | - | - | 9647871
MAR06701 | H+ + NADPH + O2 + retinoate -> 4-hydroxy-all-trans-retinoate + H2O + NADP+ | endoplasmic reticulum | 1.14.-.- | CYP26A1 | -
MAR06703 | 4-hydroxy-all-trans-retinoate + H+ + NADPH + O2 -> 4-oxo-all-trans-retinoate + 2 H2O + NADP+ | endoplasmic reticulum | 1.14.-.- | CYP26B1 | -
MAR08713 | retinoate + UDP-glucuronate -> retinoyl-glucuronide + UDP | endoplasmic reticulum | 2.4.1.17 | UGT1A1 or UGT1A8 or UGT1A10 | -
MAR06649 | H+ + NADPH + O2 + retinal -> 4-OH-retinal + H2O + NADP+ | endoplasmic reticulum | 1.14.14.1 | CYP1A2 | 9647871
MAR06650 | retinal -> 9-cis-retinal | endoplasmic reticulum | - | RBP2 or RBP1 | 9647871 Closed in the default model.
MAR06652 | 9-cis-retinal + H2O + NAD+ <-> 9-cis-retinoate + 2 H+ + NADH | endoplasmic reticulum | 1.2.1.36 | ALDH1A2 or ALDH1A1 | 11007799, 11279029, 10559215
MAR06665 | 9-cis-retinoate + NADPH + O2 -> 4-oxo-9-cis-retinoate + H+ + H2O + NADP+ | endoplasmic reticulum | 1.14.-.- | CYP26B1 | 12091498, 10823918
MAR06669 | 4-oxo-9-cis-retinoate + UDP-glucuronate -> 4-oxo-9-cis-retinoyl-beta-glucuronide + UDP | endoplasmic reticulum | 2.4.1.17 | UGT2B10 or UGT2A3 or UGT2B28 or UGT3A1 or UGT2B4 or UGT1A6 or UGT3A2 or UGT2B7 or UGT2A1 or UGT2B15 or UGT2B17 or UGT2B11 or UGT1A5 or UGT1A9 or UGT1A1 or UGT1A8 or UGT1A10 or UGT1A3 or UGT1A7 or UGT1A4 | 8295481
MAR06654 | 9-cis-retinal + H+ + NADPH + O2 -> 4-OH-9-cis-retinal + H2O + NADP+ | endoplasmic reticulum | 1.14.14.1 | CYP1A2 | 9647871
MAR06656 | 4-OH-9-cis-retinal + H+ + NADPH + O2 -> 4-oxo-9-cis-retinal + 2 H2O + NADP+ | endoplasmic reticulum | 1.14.14.1 | CYP1A2 | -
MAR06673 | 13-cis-retinal <-> retinal | endoplasmic reticulum | - | - | 9647871
MAR06633 | NAD+ + retinol -> H+ + NADH + retinal | endoplasmic reticulum | 1.1.1.1, 1.1.1.105 | HSD17B6 or RDH5 or ADHFE1 or SDR16C5 or ADH6 or ADH1A or ADH7 or ADH1B or ADH5 or ADH4 or ADH1C | - Closed in the default model.
MAR06636 | H2O + retinyl-ester -> H+ + retinol + fatty acid pool | cytosol | 3.1.1.1, 3.1.1.3 | PNPLA4 or LIPE or PNPLA3 or LIPG or AADAC or DAGLA or RBP4 or CES5A or DAGLB or LIPC or CEL or CES3 or CES2 or PNLIP or PNPLA2 or LIPF or PNLIPRP1 or CES1 or PNLIPRP3 or PNLIPRP2 | - Closed in the default model.
MAR06630 | NADP+ + retinol -> H+ + NADPH + retinal | cytosol | 1.1.1.300 | RDH11 or DHRS9 or RDH8 or RDH10 or RDH12 or DHRS3 | - Closed in the default model.
MAR06646 | H2O + NAD+ + retinal -> 2 H+ + NADH + retinoate | cytosol | 1.2.1.36 | ALDH1A2 or ALDH1A1 | - Closed in the default model.
MAR06657 | H+ + NADPH + O2 + retinoate -> 18-hydroxy-all-trans-retinoate + H2O + NADP+ | cytosol | 1.14.14.1 | CYP3A43 or CYP2D6 or CYP3A5 or CYP2C18 or CYP2E1 or CYP2J2 or CYP19A1 or CYP1B1 or CYP2C9 or CYP2C8 or CYP1A1 or CYP1A2 or CYP4B1 or CYP2U1 or CYP3A4 or CYP3A7 or CYP2C19 or CYP2S1 or CYP4F11 or CYP4Z1 or CYP4F12 or CYP4X1 or CYP4F8 or CYP2B6 or CYP2F1 or CYP2A13 or CYP2A7 or CYP2A6 | 12091498, 10823918
MAR06661 | 13-cis-retinoate <-> retinoate | cytosol | - | GSTM1 | 9647871
MAR06700 | H+ + NADPH + O2 + retinoate -> 4-hydroxy-all-trans-retinoate + H2O + NADP+ | cytosol | 1.14.-.- | CYP26A1 | -
MAR06702 | 4-hydroxy-all-trans-retinoate + H+ + NADPH + O2 -> 4-oxo-all-trans-retinoate + 2 H2O + NADP+ | cytosol | 1.14.-.- | CYP26B1 | -
MAR08698 | 2 H+ + NADPH + retinoate -> H2O + NADP+ + retinal | cytosol | - | - | - Closed in the default model.
MAR06648 | H+ + NADPH + O2 + retinal -> 4-OH-retinal + H2O + NADP+ | cytosol | 1.14.14.1 | CYP1A2 | 9647871
MAR06651 | retinal -> 11-cis-retinal | cytosol | - | RBP2 or RBP1 | - Closed in the default model.
MAR06638 | 11-cis-retinal + H+ + NADH -> 11-cis-retinol + NAD+ | cytosol | 1.1.1.105 | HSD17B6 or RDH5 or RDH16 or RLBP1 or DHRS4 or SDR16C5 or DHRS4L2 or RBP3 | - Closed in the default model.
MAR08711 | 11-cis-retinol <-> retinol | cytosol | - | - | -
MAR06631 | NAD+ + retinol -> H+ + NADH + retinal | cytosol | 1.1.1.1, 1.1.1.105 | HSD17B6 or RDH5 or ADHFE1 or SDR16C5 or ADH6 or ADH1A or ADH7 or ADH1B or ADH5 or ADH4 or ADH1C | - Closed in the default model.
MAR06690 | APE + H+ + H2O <-> PE-LD pool + retinal | cytosol | - | - | -
MAR06691 | A2PE-H2 + H2O <-> APE + H+ + retinal | cytosol | - | - | -
MAR08702 | 9-cis-retinal <-> retinal | cytosol | - | - | -
MAR06634 | NADPH + O2 + retinol -> 4-oxoretinol + H+ + H2O + NADP+ | cytosol | 1.14.-.- | CYP26A1 | -
MAR06641 | H+ + NADPH + O2 + retinol -> 4-hydroxyvitamin A1 + H2O + NADP+ | cytosol | 1.14.-.- | CYP26B1 | 9581846
MAR06643 | retinol -> 9-cis-retinol | cytosol | - | RBP2 or RBP1 | -
MAR06645 | retinol -> 13-cis-retinol | cytosol | - | RBP2 or RBP1 | - Closed in the default model.
MAR08709 | 11-cis-retinal + H+ + NADPH -> 11-cis-retinol + NADP+ | cytosol | 1.1.1.105 | HSD17B6 or RDH5 or RDH16 or RLBP1 or DHRS4 or SDR16C5 or DHRS4L2 or RBP3 | - Closed in the default model.
MAR08700 | H+ + NADPH + O2 + retinoate -> 4-hydroxyretinoic acid + H2O + NADP+ | cytosol | - | CYP2J2 or CYP2C9 or CYP2C8 | - Closed in the default model.
MAR06637 | H2O + retinyl-ester -> 11-cis-retinol + H+ + fatty acid pool | cytosol | 3.1.1.64 | RPE65 | - Closed in the default model.
MAR06642 | H+ + NADPH + O2 + retinol -> 4-hydroxyvitamin A1 + H2O + NADP+ | endoplasmic reticulum | 1.14.-.- | CYP26B1 | 9581846
MAR06644 | 9-cis-retinal + H+ + NADH -> 9-cis-retinol + NAD+ | cytosol | 1.1.1.105 | HSD17B6 or RDH5 or RDH16 or RLBP1 or DHRS4 or SDR16C5 or DHRS4L2 or RBP3 | - Closed in the default model.
MAR06653 | 9-cis-retinal + H+ + NADPH + O2 -> 4-OH-9-cis-retinal + H2O + NADP+ | cytosol | 1.14.14.1 | CYP1A2 | 9647871
MAR06655 | 4-OH-9-cis-retinal + H+ + NADPH + O2 -> 4-oxo-9-cis-retinal + 2 H2O + NADP+ | cytosol | 1.14.14.1 | CYP1A2 | -
MAR06659 | 9-cis-retinoate -> retinoate | cytosol | - | - | 9647871 Closed in the default model.
MAR06664 | 9-cis-retinoate + NADPH + O2 -> 4-oxo-9-cis-retinoate + H+ + H2O + NADP+ | cytosol | 1.14.-.- | CYP26B1 | 12091498, 10823918
MAR06668 | 4-oxo-9-cis-retinoate + UDP-glucuronate <-> 4-oxo-9-cis-retinoyl-beta-glucuronide + UDP | cytosol | 2.4.1.17 | UGT2B10 or UGT2A3 or UGT2B28 or UGT3A1 or UGT2B4 or UGT1A6 or UGT3A2 or UGT2B7 or UGT2A1 or UGT2B15 or UGT2B17 or UGT2B11 or UGT1A5 or UGT1A9 or UGT1A1 or UGT1A8 or UGT1A10 or UGT1A3 or UGT1A7 or UGT1A4 | 8295481
MAR06672 | 13-cis-retinal -> retinal | cytosol | - | - | 9647871 Closed in the default model.
MAR06674 | 13-cis-retinal + H2O + NAD+ -> 2 H+ + NADH + retinoate | endoplasmic reticulum | 1.2.1.36 | ALDH1A2 or ALDH1A1 | 10559215 Closed in the default model.
MAR06675 | 13-cis-retinal + H2O + NAD+ -> 13-cis-retinoate + 2 H+ + NADH | cytosol | 1.2.1.36 | ALDH1A2 or ALDH1A1 | 10559215, 11007799 Closed in the default model.
MAR06679 | 13-cis-retinoate + UDP-glucuronate -> 13-cis-retinoyl-glucuronide + UDP | cytosol | 2.4.1.17 | UGT2B10 or UGT2A3 or UGT2B28 or UGT3A1 or UGT2B4 or UGT1A6 or UGT3A2 or UGT2B7 or UGT2A1 or UGT2B15 or UGT2B17 or UGT2B11 or UGT1A5 or UGT1A9 or UGT1A1 or UGT1A8 or UGT1A10 or UGT1A3 or UGT1A7 or UGT1A4 | 10702251
MAR06687 | 13-cis-retinoate + H+ + NADPH + O2 -> 5,8-epoxy-13-cis-retinoate + H2O + NADP+ | cytosol | 1.14.-.- | CYP26B1 | 11221542
MAR08699 | 13-cis-retinal + H2O + NADP+ <-> 13-cis-retinoate + 2 H+ + NADPH | cytosol | - | - | -
MAR06676 | 13-cis-retinal + H2O + NAD+ <-> 13-cis-retinoate + 2 H+ + NADH | endoplasmic reticulum | 1.2.1.36 | ALDH1A2 or ALDH1A1 | 10559215, 11007799
MAR06662 | 13-cis-retinoate -> retinoate | endoplasmic reticulum | - | - | 9647871 Closed in the default model.
MAR06680 | 13-cis-retinoate + UDP-glucuronate -> 13-cis-retinoyl-beta-D-glucuronide + UDP | endoplasmic reticulum | 2.4.1.17 | UGT2B10 or UGT2A3 or UGT2B28 or UGT3A1 or UGT2B4 or UGT1A6 or UGT3A2 or UGT2B7 or UGT2A1 or UGT2B15 or UGT2B17 or UGT2B11 or UGT1A5 or UGT1A9 or UGT1A1 or UGT1A8 or UGT1A10 or UGT1A3 or UGT1A7 or UGT1A4 | 10702251
MAR06682 | 13-cis-retinoate + H+ + NADPH + O2 -> 4-oxo-13-cis-retinoate + H2O + NADP+ | endoplasmic reticulum | 1.14.-.- | CYP26B1 | 12091498, 10823918
MAR08717 | 13-cis-retinoate + UDP-glucuronate -> 13-cis-retinoyl-glucuronide + UDP | endoplasmic reticulum | 2.4.1.17 | UGT1A1 or UGT1A8 or UGT1A10 | - Closed in the default model.
MAR06677 | 13-cis-retinal + H+ + NADPH + O2 -> 4-OH-13-cis-retinal + H2O + NADP+ | cytosol | 1.14.-.- | CYP26A1 | 9647871
MAR06678 | 13-cis-retinal + H+ + NADPH + O2 -> 4-OH-13-cis-retinal + H2O + NADP+ | endoplasmic reticulum | 1.14.-.- | CYP26A1 | 9647871
MAR06692 | A2PE-H2 + FAD <-> A2PE + FADH2 | cytosol | - | - | -
MAR06693 | A2PE + H2O <-> H+ + N-retinylidene-N-retinylethanolamine + phosphatidate-LD-PE pool | cytosol | - | - | -
MAR08697 | beta-carotene + O2 -> 2 retinal | cytosol | 3.1.6.14 | BCO1 | -
MAR08710 | 13-cis-retinal + H+ + NADH -> 13-cis-retinol + NAD+ | cytosol | 1.1.1.315 | RDH5 | - Closed in the default model.

Genes: RDH11, DHRS9, RDH8, RDH10, RDH12, DHRS3, HSD17B6, RDH5, ADHFE1, SDR16C5, ADH6, ADH1A, ADH7, ADH1B, ADH5, ADH4, ADH1C, CYP26A1, PNPLA4, LIPE, PNPLA3, LIPG, AADAC, DAGLA, RBP4, CES5A, DAGLB, LIPC, CEL, CES3, CES2, PNLIP, PNPLA2, LIPF, PNLIPRP1, CES1, PNLIPRP3, PNLIPRP2, RPE65, RDH16, RLBP1, DHRS4, DHRS4L2, RBP3, CYP26B1, RBP2, RBP1, ALDH1A2, ALDH1A1, CYP1A2, CYP3A43, CYP2D6, CYP3A5, CYP2C18, CYP2E1, CYP2J2, CYP19A1, CYP1B1, CYP2C9, CYP2C8, CYP1A1, CYP4B1, CYP2U1, CYP3A4, CYP3A7, CYP2C19, CYP2S1, CYP4F11, CYP4Z1, CYP4F12, CYP4X1, CYP4F8, CYP2B6, CYP2F1, CYP2A13, CYP2A7, CYP2A6, GSTM1, UGT2B10, UGT2A3, UGT2B28, UGT3A1, UGT2B4, UGT1A6, UGT3A2, UGT2B7, UGT2A1, UGT2B15, UGT2B17, UGT2B11, UGT1A5, UGT1A9, UGT1A1, UGT1A8, UGT1A10, UGT1A3, UGT1A7, UGT1A4, BCO1

Subsystem: Retinol metabolism